One subsystem of Path2Models BMID000000141362, a genome-scale metabolic model of Lactobacillus buchneri (strain NRRL B-30929): 1 reaction and 2 genes.
The model assigns no subsystems; reactions are grouped by the KEGG pathway of their KEGG reaction, so a group may be only a fragment of its pathway. Arrows are two-way because the pipeline did not curate directions.

reaction | equation | compartment | EC | gene rule | PMID
dTDPglucose 4,6-hydro-lyase | H2O + dTDP-4-dehydro-6-deoxy-alpha-D-glucose <=> dTDP-alpha-D-glucose | intracellular | 4.2.1.46 | Lbuc_0658 or MetaCyc_GJNY_661_MONOMER | -

Subsystem: Biosynthesis of vancomycin group antibiotics